Path2Models BMID000000140661: Phenylpropanoid biosynthesis
Organism: Acinetobacter baumannii (strain SDF)
2 reactions and 1 gene.
The model assigns no subsystems; reactions are grouped by the KEGG pathway of their KEGG reaction, so a group may be only a fragment of its pathway. Arrows are two-way because the pipeline did not curate directions.

- H2O + NADP(+) + coniferyl aldehyde <-> 2 H(+) + ferulate + NADPH in the intracellular. Coniferyl aldehyde:NADP oxidoreductase (EC 1.2.1.68), encoded by MetaCyc_GCL9_2938_MONOMER.
- H2O + sinapoyl aldehyde + NADP(+) <-> 2 H(+) + sinapate + NADPH in the intracellular. sinapoyl aldehyde:NADP oxidoreductase (EC 1.2.1.-, 1.2.1.68), encoded by MetaCyc_GCL9_2938_MONOMER.